Methionine and cysteine metabolism in Escherichia coli 042
Subsystem of Escherichia coli 042 (maitevs/proyecto_redes), a genome-scale metabolic model of Escherichia coli 042. It holds 17 reactions and 26 genes.
The model file names no subsystems; reactions are grouped by the subsystem or pathway that their identifiers have in BiGG, VMH, KEGG or MetaCyc, so a group may be only a fragment of its pathway.

- 3-Mercaptolactate + Nicotinamide adenine dinucleotide <=> Proton + 3-mercaptopyruvate + Nicotinamide adenine dinucleotide - reduced in the cytosol. 3-Mercaptolactate:NAD+ Oxidoreductase, encoded by EC042_RS20820.
- Phosphoadenosine phosphosulfate + Reduced thioredoxin => 2 Proton + Adenosine 3,5-bismonophosphate(4-) + Sulfite + Oxidized thioredoxin in the cytosol. RE3009C, encoded by ((EC042_RS15820 or EC042_RS25305) and unknown gene) or WP_000526476.1 or WP_000213035.1.
- O-Acetylserine + Reduced thioredoxin + Thiosulfate(2-) <=> Acetate + L-cysteine + Proton + Sulfite + Oxidized thioredoxin in the cytosol. Cysteine synthase (Thiosulfate), encoded by EC042_RS14055.
- L-cysteine + O-Succinyl-L-homoserine <=> L-cystathionine + Succinate in the cytosol. O-succinylhomoserine lyase reversible, encoded by EC042_RS23010 or WP_001389933.1.
- L-cysteine <=> D-Cysteine in the cytosol. Cysteine racemase, no gene assigned.
- Water + D-Cysteine <=> Ammonium + Pyruvate + Hydrosulfide in the cytosol. D-cysteine desulfhydrase, no gene assigned.
- 3-Sulfolactate <=> Proton + Pyruvate + Sulfite in the cytosol. 3-sulfolactate bisulfite-lyase, encoded by EC042_RS09655 or WP_001237796.1.
- L-Methionine Sulfoxide + Reduced thioredoxin <=> Water + L-methionine + Oxidized thioredoxin in the cytosol. L-methionine-S-oxide reductase, reversible, encoded by EC042_RS25075.
- L-methionine <=> 2-Aminobut-2-enoate + Methanethiol in the cytosol. L-methionine methanethiol-lyase, encoded by EC042_RS11070.
- Acetyl-CoA + L-serine => O-Acetylserine + Coenzyme A in the cytosol. Serine acetyltransferase (EC 2.3.1.30), encoded by 216592_3_399_4_peg or 216592_3_4068_1_peg.
- L-serine => Ammonium + Pyruvate in the cytosol. L-Serine Ammonia-Lyase Ec:4.3.1.17, encoded by WP_000624298.1 or WP_000622115.1 or ((EC042_RS16005 or EC042_RS18135 or EC042_RS10510) and (EC042_RS10510 or EC042_RS18135 or EC042_RS16005)).
- 5-Methyltetrahydropteroyltri-L-glutamate + S-Adenosyl-L-homocysteine + Proton <=> S-Adenosyl-L-methionine + Tetrahydropteroyltri-L-glutamate in the cytosol. Methyltransferase, encoded by EC042_RS22415 or WP_000153941.1.
- 3 S-Adenosyl-L-methionine <=> 3 5-Methylthioadenosine + 4 Proton + Nicotianamine in the cytosol. S-adenosyl-L-methionine:S-adenosyl-L-methionine 3-amino-3-carboxypropyltransferase, encoded by EC042_RS14055.
- S-Adenosyl-L-methionine + (S)-Coclaurine <=> S-Adenosyl-L-homocysteine + Proton + (S)-N-methylcoclaurine in the cytosol. S-adenosyl-L-methionine:(S)-coclaurine-N-methyltransferase, encoded by EC042_RS08725 or WP_001286562.1.
- S-Adenosyl-L-homocysteine + Water <=> Adenine + S-Ribosyl-L-homocysteine in the cytosol. S-adenosylhomocysteine nucleosidase reversible (EC 3.2.2.9), encoded by EC042_RS00850 and EC042_RS00850.
- S-Adenosyl-L-homocysteine + Water <=> Adenosine + L-homocysteine in the cytosol. Adenosylhomocysteinase, encoded by WP_000997097.1.
- 5-Methyltetrahydropteroyltri-L-glutamate + L-homocysteine => L-methionine + Tetrahydropteroyltri-L-glutamate in the cytosol. 5 methyltetrahydropteroyltriglutamate homocysteine S methyltransferase, encoded by 216592_3_4362_18_peg.